Metabolic pathways - Klebsiella pneumoniae KCTC 2242 (part 6 of 10)
KEGG pathway kpo01100
Organism: Klebsiella pneumoniae KCTC 2242 (Prokaryotes > Bacteria > Enterobacteria > Klebsiella)
Projected from a reference pathway through KEGG orthologs, so not all of it need apply to this organism.
Only part of this genome's gene assignments is listed here.

## Xylene degradation, xylene => methylbenzoate (module M00537, partly present)
9) 3-Methylbenzaldehyde <=> m-Methylbenzoate. 3-Methylbenzaldehyde + NADP+ + H2O <=> m-Methylbenzoate + NADPH + H+ (R05664, EC 1.2.1.28). Catalysed by benzaldehyde dehydrogenase (NAD): KPN2242_12495.

## Methylcitrate cycle (module M00982, partly present)
1) Oxaloacetate + Propanoyl-CoA <=> 2-Methylcitrate. Reaction R00931.
2) 2-Methylcitrate <=> 2-Methyl-trans-aconitate. Reaction R11263.
3) 2-Methyl-trans-aconitate <=> (Z)-But-2-ene-1,2,3-tricarboxylate. Reaction R11264.
4) (Z)-But-2-ene-1,2,3-tricarboxylate <=> (2S,3R)-3-Hydroxybutane-1,2,3-tricarboxylate. (2S,3R)-3-Hydroxybutane-1,2,3-tricarboxylate <=> (Z)-But-2-ene-1,2,3-tricarboxylate + H2O (R04425, EC 4.2.1.99). Catalysed by aconitate hydratase 2 / 2-methylisocitrate dehydratase: KPN2242_03060.
5) (2S,3R)-3-Hydroxybutane-1,2,3-tricarboxylate <=> Succinate. (2S,3R)-3-Hydroxybutane-1,2,3-tricarboxylate <=> Pyruvate + Succinate (R00409, EC 4.1.3.30). Catalysed by isocitrate/methylisocitrate lyase: KPN2242_00020.
6) Succinate <=> Fumarate. Reaction R02164 (sdhA, sdhB, sdhC, sdhD, KPN2242_00835, KPN2242_00830, KPN2242_00825, KPN2242_00820), as in step 8 of module M00009.
7) Fumarate <=> (S)-Malate. Reaction R01082 (KPN2242_13620, KPN2242_10365, KPN2242_10520, fumC), as in step 9 of module M00009.
8) (S)-Malate <=> Oxaloacetate. Reaction R00342 (KPN2242_21250), as in step 10 of module M00009. Alternatively: Reaction R00361 (KPN2242_10560, KPN2242_16210), as in step 10 of module M00009.

## Purine degradation, xanthine => urea (module M00546, partly present)
1) Xanthine <=> Urate. Reaction R02103 or R02107.
2) Urate <=> 5-Hydroxyisourate. Urate + NADH + H+ + Oxygen <=> 5-Hydroxyisourate + NAD+ + H2O (R09514, EC 1.14.13.113). Catalysed by FAD-dependent urate hydroxylase: KPN2242_11215.
3) 5-Hydroxyisourate <=> 5-Hydroxy-2-oxo-4-ureido-2,5-dihydro-1H-imidazole-5-carboxylate. 5-Hydroxyisourate + H2O <=> 5-Hydroxy-2-oxo-4-ureido-2,5-dihydro-1H-imidazole-5-carboxylate (R06601, EC 3.5.2.17). Catalysed by 5-hydroxyisourate hydrolase: KPN2242_05210, KPN2242_11230.
4) 5-Hydroxy-2-oxo-4-ureido-2,5-dihydro-1H-imidazole-5-carboxylate <=> (S)-Allantoin. 5-Hydroxy-2-oxo-4-ureido-2,5-dihydro-1H-imidazole-5-carboxylate <=> (S)-Allantoin + CO2 (R06604, EC 4.1.1.97). Catalysed by 2-oxo-4-hydroxy-4-carboxy-5-ureidoimidazoline decarboxylase: KPN2242_11225.
5) (S)-Allantoin <=> Allantoate. (S)-Allantoin + H2O <=> Allantoate (R02425, EC 3.5.2.5). Catalysed by allantoinase: KPN2242_11810.
6) Allantoate <=> Urea. Reaction R02422.

## Cysteine biosynthesis, methionine => cysteine (module M00609, partly present)
1) L-Methionine <=> S-Adenosyl-L-methionine. Reaction R00177 (KPN2242_19945), as in step 1 of module M00034.
2) S-Adenosyl-L-methionine <=> S-Adenosyl-L-homocysteine. Reaction R10404.
3) S-Adenosyl-L-homocysteine <=> S-Ribosyl-L-homocysteine. S-Adenosyl-L-homocysteine + H2O <=> S-Ribosyl-L-homocysteine + Adenine (R00194, EC 3.2.2.9). Catalysed by adenosylhomocysteine nucleosidase: KPN2242_03320.
4) S-Ribosyl-L-homocysteine <=> L-Homocysteine. S-Ribosyl-L-homocysteine <=> (S)-4,5-Dihydroxypentane-2,3-dione + L-Homocysteine (R01291, EC 4.4.1.21). Catalysed by S-ribosylhomocysteine lyase: KPN2242_18070.
5) L-Homocysteine <=> L-Cystathionine. Reaction R10305.
6) L-Cystathionine <=> L-Cysteine. L-Cystathionine + H2O <=> L-Cysteine + Ammonia + 2-Oxobutanoate (R01001, EC 4.4.1.1). Catalysed by cystathionine gamma-lyase: KPN2242_20140.

## Adenine ribonucleotide degradation, AMP => Urate (module M00958, partly present)
1) AMP <=> IMP. Reaction R00181.
2) IMP <=> Inosine. IMP + H2O <=> Inosine + Orthophosphate (R01126, EC 3.1.3.5, 3.1.3.-). Catalysed by 5'-nucleotidase: KPN2242_06320; 5'/3'-nucleotidase: surE (KPN2242_18545); 5'-nucleotidase / UDP-sugar diphosphatase: ushA (KPN2242_04715); GMP/IMP 5'-nucleotidase: KPN2242_21870.
3) From the substrate of step 1: AMP <=> Adenosine. AMP + H2O <=> Adenosine + Orthophosphate (R00183, EC 3.1.3.5). Catalysed by 5'-nucleotidase: KPN2242_06320; 5'/3'-nucleotidase: surE; 5'-nucleotidase / UDP-sugar diphosphatase: ushA.
4) Adenosine <=> Inosine. Adenosine + H2O <=> Inosine + Ammonia (R01560, EC 3.5.4.4). Catalysed by adenosine deaminase: KPN2242_12725; purine-nucleoside/S-methyl-5'-thioadenosine phosphorylase / adenosine deaminase: KPN2242_13530, KPN2242_17630.
5) Inosine <=> Hypoxanthine. Inosine + Orthophosphate <=> Hypoxanthine + alpha-D-Ribose 1-phosphate (R01863, EC 2.4.2.1). Catalysed by purine-nucleoside phosphorylase: KPN2242_02340; purine-nucleoside/S-methyl-5'-thioadenosine phosphorylase / adenosine deaminase: KPN2242_13530, KPN2242_17630; purine/pyrimidine-nucleoside phosphorylase: KPN2242_04075.
6) Hypoxanthine <=> Xanthine. Reaction R01768 or R01769.
7) Xanthine <=> Urate. Reaction R02103 or R02107.

## GABA (gamma-Aminobutyrate) shunt (module M00027, partly present)
1) L-Glutamate <=> 4-Aminobutanoate. Reaction R00261.
2) 4-Aminobutanoate <=> Succinate semialdehyde. 4-Aminobutanoate + 2-Oxoglutarate <=> Succinate semialdehyde + L-Glutamate (R01648, EC 2.6.1.19). Catalysed by 4-aminobutyrate aminotransferase: KPN2242_22135; 4-aminobutyrate aminotransferase / (S)-3-amino-2-methylpropionate transaminase / 5-aminovalerate transaminase: KPN2242_03695.
3) Succinate semialdehyde <=> Succinate. Succinate semialdehyde + NAD+ + H2O <=> Succinate + NADH + H+ (R00713, EC 1.2.1.16, 1.2.1.24). Catalysed by succinate-semialdehyde dehydrogenase / glutarate-semialdehyde dehydrogenase: KPN2242_01995, gabD, KPN2242_08120; succinate-semialdehyde dehydrogenase: KPN2242_11045. Alternatively: Succinate semialdehyde + NADP+ + H2O <=> Succinate + NADPH + H+ (R00714, EC 1.2.1.16, 1.2.1.79). Catalysed by succinate-semialdehyde dehydrogenase / glutarate-semialdehyde dehydrogenase: KPN2242_01995, gabD, KPN2242_08120; succinate-semialdehyde dehydrogenase: KPN2242_11045.

## C1-unit interconversion, prokaryotes (module M00140, partly present)
1) Tetrahydrofolate <=> 5,10-Methylenetetrahydrofolate. 5,10-Methylenetetrahydrofolate + Glycine + H2O <=> Tetrahydrofolate + L-Serine (R00945, EC 2.1.2.1). Catalysed by glycine hydroxymethyltransferase: glyA (KPN2242_17450).
2) 5,10-Methylenetetrahydrofolate <=> 5,10-Methenyltetrahydrofolate. 5,10-Methylenetetrahydrofolate + NADP+ <=> 5,10-Methenyltetrahydrofolate + NADPH (R01220, EC 1.5.1.5). Catalysed by methylenetetrahydrofolate dehydrogenase (NADP+) / methenyltetrahydrofolate cyclohydrolase: KPN2242_04830.
3) 5,10-Methenyltetrahydrofolate <=> 10-Formyltetrahydrofolate. 5,10-Methenyltetrahydrofolate + H2O <=> 10-Formyltetrahydrofolate + H+ (R01655, EC 3.5.4.9). Catalysed by methylenetetrahydrofolate dehydrogenase (NADP+) / methenyltetrahydrofolate cyclohydrolase: KPN2242_04830.
4) 10-Formyltetrahydrofolate <=> Tetrahydrofolate. Reaction R00943.

## Isoleucine biosynthesis, pyruvate => 2-oxobutanoate (module M00535, partly present)
1) Pyruvate <=> (R)-2-Methylmalate. Reaction R07399.
2) (R)-2-Methylmalate <=> 2-Methylmaleate. (R)-2-Methylmalate <=> 2-Methylmaleate + H2O (R03896, EC 4.2.1.35). Catalysed by 3-isopropylmalate/(R)-2-methylmalate dehydratase large subunit: KPN2242_02825; 3-isopropylmalate/(R)-2-methylmalate dehydratase small subunit: leuD.
3) 2-Methylmaleate <=> D-erythro-3-Methylmalate. 2-Methylmaleate + H2O <=> D-erythro-3-Methylmalate (R03898, EC 4.2.1.35). Catalysed by 3-isopropylmalate/(R)-2-methylmalate dehydratase large subunit: KPN2242_02825; 3-isopropylmalate/(R)-2-methylmalate dehydratase small subunit: leuD.
4) D-erythro-3-Methylmalate <=> 2-Oxobutanoate. 2-Oxobutanoate + CO2 + NADH + H+ <=> D-erythro-3-Methylmalate + NAD+ (R00994, EC 1.1.1.85). Catalysed by 3-isopropylmalate dehydrogenase: KPN2242_02830.

## Guanine ribonucleotide degradation, GMP => Urate (module M00959, partly present)
1) GMP <=> Guanosine. GMP + H2O <=> Guanosine + Orthophosphate (R01227, EC 3.1.3.5, 3.1.3.-). Catalysed by 5'-nucleotidase: KPN2242_06320; 5'/3'-nucleotidase: surE; 5'-nucleotidase / UDP-sugar diphosphatase: ushA; GMP/IMP 5'-nucleotidase: KPN2242_21870.
2) Guanosine <=> Guanine. Guanosine + Orthophosphate <=> Guanine + alpha-D-Ribose 1-phosphate (R02147, EC 2.4.2.1). Catalysed by purine-nucleoside phosphorylase: KPN2242_02340; purine-nucleoside/S-methyl-5'-thioadenosine phosphorylase / adenosine deaminase: KPN2242_13530, KPN2242_17630; purine/pyrimidine-nucleoside phosphorylase: KPN2242_04075.
3) Guanine <=> Xanthine. Guanine + H2O <=> Xanthine + Ammonia (R01676, EC 3.5.4.3). Catalysed by guanine deaminase: KPN2242_11830, KPN2242_16755.
4) Xanthine <=> Urate. Reaction R02103 or R02107.

## Toluene degradation, toluene => benzoate (module M00538, partly present)
1) Toluene <=> Benzyl alcohol. Reaction R02550.
2) Benzyl alcohol <=> Benzaldehyde. Benzyl alcohol + NAD+ <=> Benzaldehyde + NADH + H+ (R01763, EC 1.1.1.90). Catalysed by aryl-alcohol dehydrogenase: KPN2242_12655.
3) Benzaldehyde <=> Benzoate. Benzaldehyde + NAD+ + H2O <=> Benzoate + NADH + H+ (R01419, EC 1.2.1.28). Catalysed by benzaldehyde dehydrogenase (NAD): KPN2242_12495.

## GDP-DDmanHep biosynthesis, sedoheptulose-7P => GDP-DDmanHep (module M01028, partly present)
1) Sedoheptulose 7-phosphate <=> D-glycero-alpha-D-manno-Heptose 7-phosphate (R09769, EC 5.3.1.28). Catalysed by D-sedoheptulose 7-phosphate isomerase: gmhA.
2) D-glycero-alpha-D-manno-Heptose 7-phosphate <=> D-glycero-alpha-D-manno-Heptose 1,7-bisphosphate. Reaction R09770.
3) D-glycero-alpha-D-manno-Heptose 1,7-bisphosphate <=> D-glycero-alpha-D-manno-Heptose 1-phosphate. D-glycero-alpha-D-manno-Heptose 1,7-bisphosphate + H2O <=> D-glycero-alpha-D-manno-Heptose 1-phosphate + Orthophosphate (R09771, EC 3.1.3.83). Catalysed by D-glycero-D-manno-heptose 1,7-bisphosphate phosphatase: KPN2242_03520.
4) D-glycero-alpha-D-manno-Heptose 1-phosphate <=> GDP-D-glycero-alpha-D-manno-heptose. Reaction R09772.

## Further reactions
  3-Oxopropanoate <=> 3-Hydroxypropanoate. 3-Hydroxypropanoate + NADP+ <=> 3-Oxopropanoate + NADPH + H+ (R09289, EC 1.1.1.-). Catalysed by 3-hydroxy acid dehydrogenase / malonic semialdehyde reductase: KPN2242_10755.
  3-Hydroxypropionyl-CoA <=> Propenoyl-CoA. 3-Hydroxypropionyl-CoA <=> Propenoyl-CoA + H2O (R03045, EC 4.2.1.17). Catalysed by enoyl-CoA hydratase: KPN2242_10150; 3-hydroxyacyl-CoA dehydrogenase / enoyl-CoA hydratase / 3-hydroxybutyryl-CoA epimerase: fadJ; 3-hydroxyacyl-CoA dehydrogenase / enoyl-CoA hydratase / 3-hydroxybutyryl-CoA epimerase / enoyl-CoA isomerase: fadB.
  Propenoyl-CoA <=> Propanoyl-CoA. Propanoyl-CoA + NADP+ <=> Propenoyl-CoA + NADPH + H+ (R00919, EC 1.3.1.-). Catalysed by acrylyl-CoA reductase (NADPH): KPN2242_15165.
  2-Hydroxymuconate <=> gamma-Oxalocrotonate (R03966, EC 5.3.2.6). Catalysed by 4-oxalocrotonate tautomerase: KPN2242_12365, KPN2242_13190.
  2-Hydroxy-5-methyl-cis,cis-muconate <=> 2-Oxo-5-methyl-cis-muconate (R05389, EC 5.3.2.6). Catalysed by 4-oxalocrotonate tautomerase: KPN2242_12365, KPN2242_13190.
  Propanal <=> Propanoyl-CoA. Propanal + NAD+ + CoA <=> Propanoyl-CoA + NADH + H+ (R09097, EC 1.2.1.87). Catalysed by propionaldehyde dehydrogenase: KPN2242_19030.
  3-Oxo-OPC8-CoA <=> OPC6-CoA. OPC6-CoA + Acetyl-CoA <=> CoA + 3-Oxo-OPC8-CoA (R07891, EC 2.3.1.16). Catalysed by acetyl-CoA acyltransferase: fadI, fadA.
  3-Oxo-OPC6-CoA <=> OPC4-CoA. OPC4-CoA + Acetyl-CoA <=> CoA + 3-Oxo-OPC6-CoA (R07895, EC 2.3.1.16). Catalysed by acetyl-CoA acyltransferase: fadI, fadA.
  3-Oxo-OPC4-CoA <=> (+)-7-Isojasmonic acid CoA. (+)-7-Isojasmonic acid CoA + Acetyl-CoA <=> CoA + 3-Oxo-OPC4-CoA (R07899, EC 2.3.1.16). Catalysed by acetyl-CoA acyltransferase: fadI, fadA.
  2-Oxoglutarate <=> L-Glutamate. L-Glutamate + NADP+ + H2O <=> 2-Oxoglutarate + Ammonia + NADPH + H+ (R00248, EC 1.4.1.13, 1.4.1.3, 1.4.1.4). Catalysed by glutamate dehydrogenase (NAD(P)+): KPN2242_03775, KPN2242_10240; glutamate dehydrogenase (NADP+): KPN2242_09165; glutamate synthase (NADPH) large chain: gltB (KPN2242_21195); glutamate synthase (NADPH) small chain: gltD (KPN2242_21200).
  trans-Anhydromevalonate 5-phosphate <=> Isopentenyl phosphate. trans-Anhydromevalonate 5-phosphate <=> Isopentenyl phosphate + CO2 (R12895, EC 4.1.1.126). Catalysed by flavin prenyltransferase: KPN2242_16600, KPN2242_18505.
  L-Lysine <=> D-Lysine (R00460, EC 5.1.1.10). Catalysed by amino-acid racemase: KPN2242_19225.
  Delta1-Piperideine-2-carboxylate <=> L-Pipecolate. L-Pipecolate + NADP+ <=> Delta1-Piperideine-2-carboxylate + NADPH + H+ (R02203, EC 1.5.1.21). Catalysed by delta1-piperideine-2-carboxylate reductase: KPN2242_02100.
  2-Oxoadipate <=> (R)-2-Hydroxyglutarate. 2-Oxoadipate + Oxygen <=> (R)-2-Hydroxyglutarate + CO2 (R13011, EC 1.13.11.93). Catalysed by 2-oxoadipate dioxygenase/decarboxylase: KPN2242_12665.
  Hydroxypyruvate <=> D-Glycerate. D-Glycerate + NAD+ <=> Hydroxypyruvate + NADH + H+ (R01388, EC 1.1.1.81). Catalysed by glyoxylate/hydroxypyruvate/2-ketogluconate reductase: KPN2242_22600; glyoxylate/hydroxypyruvate reductase: ghrA (KPN2242_08345), KPN2242_17875.
  D-Glycerate <=> 2-Phospho-D-glycerate. D-Glycerate + ATP <=> 2-Phospho-D-glycerate + ADP (R08572, EC 2.7.1.165). Catalysed by glycerate 2-kinase: KPN2242_11355, KPN2242_18665, KPN2242_20825.
  2-Phosphoglycolate <=> Glycolate. 2-Phosphoglycolate + H2O <=> Glycolate + Orthophosphate (R01334, EC 3.1.3.18). Catalysed by phosphoglycolate phosphatase: KPN2242_21795.
  Hydroxypyruvate <=> D-Glycerate. D-Glycerate + NADP+ <=> Hydroxypyruvate + NADPH + H+ (R01392, EC 1.1.1.79, 1.1.1.81). Catalysed by glyoxylate/hydroxypyruvate/2-ketogluconate reductase: KPN2242_22600; glyoxylate/hydroxypyruvate reductase: ghrA, KPN2242_17875.
  Uridine <=> alpha-D-Ribose 1-phosphate. Uridine + Orthophosphate <=> Uracil + alpha-D-Ribose 1-phosphate (R01876, EC 2.4.2.2, 2.4.2.3). Catalysed by uridine phosphorylase: KPN2242_24635; purine/pyrimidine-nucleoside phosphorylase: KPN2242_04075.
  D-Ribulose 1-phosphate <=> Glycerone phosphate. D-Ribulose 1-phosphate <=> Glycerone phosphate + Glycolaldehyde (R12696, EC 4.1.2.17). Catalysed by L-fuculose-phosphate aldolase: KPN2242_18790.
  D-Xylulose <=> D-Xylulose 5-phosphate. ATP + D-Xylulose <=> ADP + D-Xylulose 5-phosphate (R01639, EC 2.7.1.17). Catalysed by xylulokinase: KPN2242_15765, KPN2242_22700.
  Coproporphyrin III <=> Fe-coproporphyrin III. Fe-coproporphyrin III + 2 H+ <=> Coproporphyrin III + Fe2+ (R11329, EC 4.99.1.9). Catalysed by protoporphyrin/coproporphyrin ferrochelatase: hemH.
  L-Leucine <=> 4-Methyl-2-oxopentanoate. L-Leucine + 2-Oxoglutarate <=> 4-Methyl-2-oxopentanoate + L-Glutamate (R01090, EC 2.6.1.42). Catalysed by branched-chain amino acid aminotransferase: KPN2242_24360.
  Oxaloacetate <=> L-Aspartate. L-Aspartate + 2-Oxoglutarate <=> Oxaloacetate + L-Glutamate (R00355, EC 2.6.1.1). Catalysed by aspartate aminotransferase: KPN2242_03805; aspartate aminotransferase: KPN2242_07845.
  Pyruvate <=> L-Alanine. L-Alanine + 2-Oxoglutarate <=> Pyruvate + L-Glutamate (R00258, EC 2.6.1.2). Catalysed by alanine-synthesizing transaminase: KPN2242_16500.
  N-Acetyl-L-citrulline <=> L-Citrulline. N-Acetyl-L-citrulline + H2O <=> Acetate + L-Citrulline (R09107, EC 3.5.1.16). Catalysed by acetylornithine deacetylase: KPN2242_10100, KPN2242_24275.
  Indoleglycerol phosphate <=> Indole. Indoleglycerol phosphate <=> Indole + D-Glyceraldehyde 3-phosphate (R02340, EC 4.2.1.20). Catalysed by tryptophan synthase alpha chain: trpA; tryptophan synthase beta chain: KPN2242_09405.
  Acetate <=> Acetyl-CoA. ATP + Acetate + CoA <=> AMP + Diphosphate + Acetyl-CoA (R00235, EC 6.2.1.1). Catalysed by acetyl-CoA synthetase: KPN2242_00445.
  L-Gulonate <=> L-Gulono-1,4-lactone. L-Gulono-1,4-lactone + H2O <=> L-Gulonate (R02933, EC 3.1.1.17). Catalysed by gluconolactonase: KPN2242_22980.
  CO2 <=> Formate. CO2 + Hydrogen <=> Formate (R12754, EC 1.17.98.5). Catalysed by formate dehydrogenase (hydrogenase) / hydrogen-dependent carbon dioxide reductase: KPN2242_13405.
  5,10-Methylenetetrahydrofolate <=> 5-Methyltetrahydrofolate. 5-Methyltetrahydrofolate + NAD+ <=> 5,10-Methylenetetrahydrofolate + NADH + H+ (R07168, EC 1.5.1.54). Catalysed by methylenetetrahydrofolate reductase (NADH): metF (KPN2242_24240).
  Thiamin monophosphate <=> Thiamine. Thiamin monophosphate + H2O <=> Thiamine + Orthophosphate (R02135, EC 3.1.3.1, 3.1.3.100). Catalysed by alkaline phosphatase: KPN2242_04035; ribosome biogenesis GTPase / thiamine phosphate phosphatase: KPN2242_00860.
  3-Ureidopropionate <=> beta-Alanine. 3-Ureidopropionate + H2O <=> beta-Alanine + CO2 + Ammonia (R00905, EC 3.5.1.6). Catalysed by beta-ureidopropionase / N-carbamoyl-L-amino-acid hydrolase: KPN2242_05680, KPN2242_07875, KPN2242_25681.
  (R)-3-Ureidoisobutyrate <=> (R)-3-Amino-2-methylpropanoate. (R)-3-Ureidoisobutyrate + H2O <=> (R)-3-Amino-2-methylpropanoate + CO2 + Ammonia (R04666, EC 3.5.1.6). Catalysed by beta-ureidopropionase / N-carbamoyl-L-amino-acid hydrolase: KPN2242_05680, KPN2242_07875, KPN2242_25681.
  L-Threonine <=> 2-Oxobutanoate. L-Threonine <=> 2-Oxobutanoate + Ammonia (R00996, EC 4.3.1.19). Catalysed by threonine dehydratase: KPN2242_14420, KPN2242_24370.
  7,8-Dihydroneopterin 3'-triphosphate <=> 6-Pyruvoyltetrahydropterin. 7,8-Dihydroneopterin 3'-triphosphate <=> 6-Pyruvoyltetrahydropterin + Triphosphate (R04286, EC 4.2.3.12). Catalysed by 6-pyruvoyltetrahydropterin/6-carboxytetrahydropterin synthase: KPN2242_18615.
  Ammonia <=> L-Glutamine. ATP + L-Glutamate + Ammonia <=> ADP + Orthophosphate + L-Glutamine (R00253, EC 6.3.1.2). Catalysed by glutamine synthetase: glnA (KPN2242_23925).
  (2R)-3-Sulfolactate <=> 3-Sulfopyruvate. (2R)-3-Sulfolactate + NAD+ <=> 3-Sulfopyruvate + NADH + H+ (R07136, EC 1.1.1.37). Catalysed by malate dehydrogenase: KPN2242_21250.
  L-Aspartate 4-semialdehyde <=> L-2,4-Diaminobutanoate. L-Glutamate + L-Aspartate 4-semialdehyde <=> 2-Oxoglutarate + L-2,4-Diaminobutanoate (R06977, EC 2.6.1.76). Catalysed by diaminobutyrate-2-oxoglutarate transaminase: KPN2242_11905.
  L-Tyrosine <=> 3-(4-Hydroxyphenyl)pyruvate. L-Tyrosine + 2-Oxoglutarate <=> 3-(4-Hydroxyphenyl)pyruvate + L-Glutamate (R00734, EC 2.6.1.1, 2.6.1.57, 2.6.1.9). Catalysed by aspartate aminotransferase: KPN2242_03805; aspartate aminotransferase: KPN2242_07845; histidinol-phosphate aminotransferase: KPN2242_15445; aromatic-amino-acid transaminase: KPN2242_00245, KPN2242_09935.
  3-Oxopropanoate <=> Acetyl-CoA. 3-Oxopropanoate + CoA + NAD+ <=> Acetyl-CoA + CO2 + NADH + H+ (R00705, EC 1.2.1.18, 1.2.1.27). Catalysed by malonate-semialdehyde dehydrogenase (acetylating) / methylmalonate-semialdehyde dehydrogenase: KPN2242_01440.
  3-Oxopropanoate <=> Acetyl-CoA. 3-Oxopropanoate + CoA + NADP+ <=> Acetyl-CoA + CO2 + NADPH + H+ (R00706, EC 1.2.1.18). Catalysed by malonate-semialdehyde dehydrogenase (acetylating) / methylmalonate-semialdehyde dehydrogenase: KPN2242_01440.
  O-Phospho-L-homoserine <=> L-Threonine. O-Phospho-L-homoserine + H2O <=> L-Threonine + Orthophosphate (R01466, EC 4.2.3.1). Catalysed by threonine synthase: KPN2242_02440.
  Reduced FMN <=> FMN. Reduced FMN + NAD+ <=> FMN + NADH + H+ (R05705, EC 1.5.1.36, 1.5.1.41). Catalysed by flavin reductase (NADH): hpaC (KPN2242_02030); NAD(P)H-flavin reductase: fre (KPN2242_24690).
  Acetoacetate <=> (R)-3-Hydroxybutanoate. (R)-3-Hydroxybutanoate + NAD+ <=> Acetoacetate + NADH + H+ (R01361, EC 1.1.1.30). Catalysed by 3-hydroxybutyrate dehydrogenase: KPN2242_13245.
  1-Dephospho-KDO2-lipid A <=> 1-PEtN-KDO2-lipid A. Phosphatidylethanolamine + 1-Dephospho-KDO2-lipid A <=> Diacylglycerol + 1-PEtN-KDO2-lipid A (R12202, EC 2.7.8.43). Catalysed by lipid A ethanolaminephosphotransferase: KPN2242_06850.
  Uracil <=> (Z)-3-Ureidoacrylate peracid. Uracil + Reduced FMN + Oxygen <=> (Z)-3-Ureidoacrylate peracid + FMN (R09936, EC 1.14.99.46). Catalysed by pyrimidine oxygenase: KPN2242_08260.
  (Z)-3-Ureidoacrylate peracid <=> (Z)-3-Peroxyaminoacrylate. (Z)-3-Ureidoacrylate peracid + H2O <=> (Z)-3-Peroxyaminoacrylate + Carbamate (R09947, EC 3.5.1.110). Catalysed by ureidoacrylate peracid hydrolase: KPN2242_08255.
  L-Serine <=> Pyruvate. L-Serine <=> Pyruvate + Ammonia (R00220, EC 4.3.1.17, 4.3.1.19). Catalysed by L-serine dehydratase: KPN2242_14615, KPN2242_18725; threonine dehydratase: KPN2242_14420, KPN2242_24370.
  8-Amino-7-(carboxyamino)nonanoate <=> Dethiobiotin. 8-Amino-7-(carboxyamino)nonanoate + ATP <=> Dethiobiotin + ADP + Orthophosphate (R12934, EC 6.3.3.3). Catalysed by dethiobiotin synthetase: bioD, KPN2242_10680.
  Decaprenol phosphate + UDP-N-acetyl-D-glucosamine <=> GlcNAc-pyrophosphoryldecaprenol. UDP-N-acetyl-D-glucosamine + Decaprenol phosphate <=> UMP + GlcNAc-pyrophosphoryldecaprenol (R12075, EC 2.7.8.35). Catalysed by UDP-GlcNAc:undecaprenyl-phosphate/decaprenyl-phosphate GlcNAc-1-phosphate transferase: KPN2242_24435.
  1D-myo-Inositol 3-phosphate <=> myo-Inositol. 1D-myo-Inositol 3-phosphate + H2O <=> myo-Inositol + Orthophosphate (R01187, EC 3.1.3.25). Catalysed by myo-inositol-1(or 4)-monophosphatase: KPN2242_00315, KPN2242_06015, KPN2242_17390.
  6-Phospho-D-gluconate <=> 2-Dehydro-3-deoxy-6-phospho-D-gluconate. 6-Phospho-D-gluconate <=> 2-Dehydro-3-deoxy-6-phospho-D-gluconate + H2O (R02036, EC 4.2.1.12). Catalysed by phosphogluconate dehydratase: KPN2242_14810.
  (S)-Malate <=> Pyruvate + CO2. (S)-Malate + NADP+ <=> Pyruvate + CO2 + NADPH + H+ (R00216, EC 1.1.1.40). Catalysed by malate dehydrogenase (oxaloacetate-decarboxylating)(NADP+): KPN2242_17050.
  sn-Glycerol 3-phosphate <=> 1-Acyl-sn-glycerol 3-phosphate. sn-Glycerol 3-phosphate + Acyl-CoA <=> 1-Acyl-sn-glycerol 3-phosphate + CoA (R00851, EC 2.3.1.15). Catalysed by glycerol-3-phosphate O-acyltransferase: KPN2242_00185.
  1-Acyl-sn-glycerol 3-phosphate <=> Phosphatidate. Phosphatidate + CoA <=> 1-Acyl-sn-glycerol 3-phosphate + Acyl-CoA (R02241, EC 2.3.1.51). Catalysed by 1-acyl-sn-glycerol-3-phosphate acyltransferase: KPN2242_20260.
  (S)-1-Pyrroline-5-carboxylate <=> L-Proline. L-Proline + NAD+ <=> (S)-1-Pyrroline-5-carboxylate + NADH + H+ (R01248, EC 1.5.1.2). Catalysed by pyrroline-5-carboxylate reductase: KPN2242_04045.
  3-(Methylthio)propanoate <=> 3-(Methylthio)propanoyl-CoA. ATP + 3-(Methylthio)propanoate + CoA <=> AMP + Diphosphate + 3-(Methylthio)propanoyl-CoA (R10820, EC 6.2.1.44). Catalysed by 3-(methylthio)propionyl---CoA ligase: KPN2242_08705.
  1,6-Anhydro-N-acetyl-beta-muramate <=> N-Acetylmuramic acid 6-phosphate. ATP + 1,6-Anhydro-N-acetyl-beta-muramate + H2O <=> ADP + N-Acetylmuramic acid 6-phosphate (R12755, EC 2.7.1.170). Catalysed by anhydro-N-acetylmuramic acid kinase: anmK (KPN2242_12815).
  Prephenate <=> L-Arogenate. Oxaloacetate + L-Arogenate <=> L-Aspartate + Prephenate (R01731, EC 2.6.1.57). Catalysed by aromatic-amino-acid transaminase: KPN2242_00245, KPN2242_09935.
  alpha-D-Glucose 6-phosphate <=> D-Glucose 1-phosphate. D-Glucose 1-phosphate <=> alpha-D-Glucose 6-phosphate (R00959, EC 5.4.2.2). Catalysed by phosphoglucomutase: KPN2242_06390.
  Pectin <=> Pectate. Pectin + n H2O <=> n Methanol + Pectate (R02362, EC 3.1.1.11). Catalysed by pectinesterase: KPN2242_06750.
  L-Ornithine <=> D-Ornithine (R00672, EC 5.1.1.10). Catalysed by amino-acid racemase: KPN2242_19225.
  L-Arogenate <=> L-Phenylalanine. L-Arogenate <=> L-Phenylalanine + H2O + CO2 (R00691, EC 4.2.1.51, 4.2.1.91). Catalysed by cyclohexadienyl dehydratase: KPN2242_17890; chorismate mutase / prephenate dehydratase: pheA.
  N-Acetyl-D-glucosamine <=> N-Acetyl-D-glucosamine 6-phosphate. ATP + N-Acetyl-D-glucosamine <=> ADP + N-Acetyl-D-glucosamine 6-phosphate (R01201, EC 2.7.1.59). Catalysed by N-acetylglucosamine kinase: KPN2242_08645.
  Nitrate <=> Nitrite. Nitrate + Hydroquinone <=> Nitrite + Quinone + H2O (R09497, EC 1.7.5.1). Catalysed by nitrate reductase / nitrite oxidoreductase, alpha subunit: KPN2242_12320, KPN2242_14080; nitrate reductase / nitrite oxidoreductase, beta subunit: KPN2242_12325, KPN2242_14075; nitrate reductase gamma subunit: KPN2242_12335, KPN2242_14065.
  UDP-glucuronate <=> UDP-D-galacturonate (R01385, EC 5.1.3.6). Catalysed by UDP-glucuronate 4-epimerase: KPN2242_15530.
  UDP-alpha-D-galactose <=> UDP-alpha-D-galactofuranose (R00505, EC 5.4.99.9). Catalysed by UDP-galactopyranose mutase: KPN2242_15510.
  Hexadecanoic acid <=> Palmitoyl-CoA. ATP + Hexadecanoic acid + CoA <=> AMP + Palmitoyl-CoA + Diphosphate (R01280, EC 6.2.1.3). Catalysed by long-chain-fatty-acid---CoA ligase: KPN2242_14575.
  Ubiquinone + NADH + H+ => Ubiquinol + NAD+. Ubiquinone + NADH + H+ + 4 H+ <=> Ubiquinol + NAD+ + 4 H+ (R11945, EC 7.1.1.2). Catalysed by NADH-quinone oxidoreductase subunit A: KPN2242_16490; NADH-quinone oxidoreductase subunit B: KPN2242_16485; NADH-quinone oxidoreductase subunit E: KPN2242_16475; NADH-quinone oxidoreductase subunit F: KPN2242_16470; NADH-quinone oxidoreductase subunit G: KPN2242_16465; NADH-quinone oxidoreductase subunit H: KPN2242_16460; NADH-quinone oxidoreductase subunit I: KPN2242_16455; NADH-quinone oxidoreductase subunit J: KPN2242_16450; NADH-quinone oxidoreductase subunit K: KPN2242_16445; NADH-quinone oxidoreductase subunit L: KPN2242_16440; NADH-quinone oxidoreductase subunit M: KPN2242_16435; NADH-quinone oxidoreductase subunit N: KPN2242_16430; NADH-quinone oxidoreductase subunit C/D: KPN2242_16480.
  D-Ribose 5-phosphate <=> 5-Phospho-alpha-D-ribose 1-diphosphate. ATP + D-Ribose 5-phosphate <=> AMP + 5-Phospho-alpha-D-ribose 1-diphosphate (R01049, EC 2.7.6.1). Catalysed by ribose-phosphate pyrophosphokinase: KPN2242_14200.
  2-Oxoadipate <=> Glutaryl-CoA. 2-Oxoadipate + CoA + NAD+ <=> Glutaryl-CoA + CO2 + NADH + H+ (R01933, EC 1.2.1.-). Catalysed by dihydrolipoyl dehydrogenase: KPN2242_03040, KPN2242_03735; 2-oxoglutarate dehydrogenase E2 component (dihydrolipoamide succinyltransferase): KPN2242_06515.
  Malonyl-[acyl-carrier protein] + Hexadecanoyl-[acp] <=> 3-Oxostearoyl-[acp]. Hexadecanoyl-[acp] + Malonyl-[acyl-carrier protein] <=> 3-Oxostearoyl-[acp] + Acyl-carrier protein + CO2 (R07762, EC 2.3.1.179, 2.3.1.41). Catalysed by 3-oxoacyl-[acyl-carrier-protein] synthase I: KPN2242_16660; 3-oxoacyl-[acyl-carrier-protein] synthase II: KPN2242_08530, KPN2242_11765.
  3-Oxostearoyl-[acp] <=> (3R)-3-Hydroxyoctadecanoyl-[acyl-carrier protein]. 3-Oxostearoyl-[acp] + NADPH + H+ <=> (3R)-3-Hydroxyoctadecanoyl-[acyl-carrier protein] + NADP+ (R07763, EC 1.1.1.100). Catalysed by 3-oxoacyl-[acyl-carrier protein] reductase: KPN2242_05960, fabG, KPN2242_13090, KPN2242_15230.
  (3R)-3-Hydroxyoctadecanoyl-[acyl-carrier protein] <=> (2E)-Octadecenoyl-[acp]. (3R)-3-Hydroxyoctadecanoyl-[acyl-carrier protein] <=> (2E)-Octadecenoyl-[acp] + H2O (R07764, EC 2.3.1.-, 4.2.1.-). Catalysed by 3-hydroxyacyl-[acyl-carrier-protein] dehydratase: fabZ.
  (2E)-Octadecenoyl-[acp] <=> Octadecanoyl-[acyl-carrier protein]. (2E)-Octadecenoyl-[acp] + NADH + H+ <=> Octadecanoyl-[acyl-carrier protein] + NAD+ (R07765, EC 1.3.1.9). Catalysed by enoyl-[acyl-carrier protein] reductase I: KPN2242_09550.
  Octanoic acid <=> [Lipoyl-carrier protein E2]-N6-octanoyl-L-lysine. ATP + Octanoic acid + Lipoyl-carrier protein E2 <=> [Lipoyl-carrier protein E2]-N6-octanoyl-L-lysine + AMP + Diphosphate (R12429, EC 6.3.1.20). Catalysed by lipoate---protein ligase: lplA (KPN2242_02345).
  Retinol <=> Retinal. Retinol + NAD+ <=> Retinal + NADH + H+ (R02124, EC 1.1.1.1). Catalysed by alcohol dehydrogenase: KPN2242_24075; S-(hydroxymethyl)glutathione dehydrogenase / alcohol dehydrogenase: KPN2242_12690; alcohol dehydrogenase, propanol-preferring: KPN2242_12185.
  CoA <=> Acyl-carrier protein. CoA + Apo-[acyl-carrier protein] <=> Adenosine 3',5'-bisphosphate + Acyl-carrier protein (R01625, EC 2.7.8.7). Catalysed by holo-[acyl-carrier protein] synthase: acpS (KPN2242_17510); enterobactin synthetase component D / holo-[acyl-carrier protein] synthase: KPN2242_05865.
  Acyl-carrier protein <=> Pantetheine 4'-phosphate. Acyl-carrier protein + H2O <=> Pantetheine 4'-phosphate + Apo-[acyl-carrier protein] (R01623, EC 3.1.4.14). Catalysed by acyl carrier protein phosphodiesterase: KPN2242_04180.
  Pantetheine 4'-phosphate <=> Dephospho-CoA. Dephospho-CoA + H2O <=> Pantetheine 4'-phosphate + AMP (R03036, EC 3.6.1.9). Catalysed by nucleoside triphosphate diphosphatase: mazG (KPN2242_18640).
  Butanoyl-CoA <=> Acetoacetyl-CoA. Butanoyl-CoA + Acetoacetate <=> Butanoic acid + Acetoacetyl-CoA (R01365, EC 2.8.3.9). Catalysed by acetate CoA/acetoacetate CoA-transferase alpha subunit: KPN2242_16275; acetate CoA/acetoacetate CoA-transferase beta subunit: KPN2242_16280.
  Acetoacetyl-CoA <=> Acetoacetate. Succinyl-CoA + Acetoacetate <=> Succinate + Acetoacetyl-CoA (R00410, EC 2.8.3.5). Catalysed by 3-oxoacid CoA-transferase subunit A: KPN2242_13220; 3-oxoacid CoA-transferase subunit B: KPN2242_13225.
  Acetoacetyl-CoA <=> Acetoacetate. Acetoacetyl-CoA + Acetate <=> Acetoacetate + Acetyl-CoA (R01359, EC 2.8.3.8). Catalysed by acetate CoA/acetoacetate CoA-transferase alpha subunit: KPN2242_16275; acetate CoA/acetoacetate CoA-transferase beta subunit: KPN2242_16280.
  Acetoacetyl-CoA <=> (S)-3-Hydroxybutanoyl-CoA. (S)-3-Hydroxybutanoyl-CoA + NADP+ <=> Acetoacetyl-CoA + NADPH + H+ (R01976, EC 1.1.1.157). Catalysed by 3-hydroxybutyryl-CoA dehydrogenase: KPN2242_10160, KPN2242_13235.
  (S)-3-Hydroxybutanoyl-CoA <=> (R)-3-Hydroxybutanoyl-CoA (R03276, EC 5.1.2.3). Catalysed by 3-hydroxyacyl-CoA dehydrogenase / enoyl-CoA hydratase / 3-hydroxybutyryl-CoA epimerase: fadJ; 3-hydroxyacyl-CoA dehydrogenase / enoyl-CoA hydratase / 3-hydroxybutyryl-CoA epimerase / enoyl-CoA isomerase: fadB.
  3-Oxopropanoate <=> beta-Alanine. beta-Alanine + 2-Oxoglutarate <=> 3-Oxopropanoate + L-Glutamate (R00908, EC 2.6.1.19, 2.6.1.55). Catalysed by 4-aminobutyrate aminotransferase: KPN2242_22135; 4-aminobutyrate aminotransferase / (S)-3-amino-2-methylpropionate transaminase / 5-aminovalerate transaminase: KPN2242_03695; taurine---2-oxoglutarate transaminase: KPN2242_05725.
  Propanoyl-CoA <=> Propanoyl phosphate. Propanoyl-CoA + Orthophosphate <=> Propanoyl phosphate + CoA (R00921, EC 2.3.1.222, 2.3.1.8). Catalysed by phosphate acetyltransferase: KPN2242_16535; phosphate propanoyltransferase: KPN2242_19010.
  Propanoyl-CoA <=> 2-Methylacetoacetyl-CoA. Propanoyl-CoA + Acetyl-CoA <=> CoA + 2-Methylacetoacetyl-CoA (R00927, EC 2.3.1.16). Catalysed by acetyl-CoA acyltransferase: fadI, fadA.
